BackhedF 2015 SID1 4M bin 20 (danielan49378-dotcom/spatial-dfba-microbiome): genome-scale metabolic model of an organism or community that the file does not name
File B_longum.xml in the GitHub repository danielan49378-dotcom/spatial-dfba-microbiome.

The model has 1202 reactions, 1071 metabolites and 549 genes. Metabolites by compartment: cytosol 908, extracellular 163.
The model file names no subsystems; reactions are grouped by the subsystem or pathway that their identifiers have in BiGG, VMH, KEGG or MetaCyc, so a group may be only a fragment of its pathway.

Subsystems (reactions, genes):
- Exchange and demand reactions: 169, 0
- Glycerophospholipid metabolism: 114, 8
- Cofactor and Prosthetic Group Biosynthesis: 89, 41
- Transport, extracellular: 86, 34
- Fatty acid synthesis: 63, 5
- Transport: 60, 64
- Alternate Carbon Metabolism: 56, 46
- Cell Envelope Biosynthesis: 55, 22
- Nucleotide Salvage Pathway: 49, 33
- Cell wall biosynthesis: 36, 6
- Valine, leucine, and isoleucine metabolism: 21, 12
- Purine and Pyrimidine Biosynthesis: 20, 25
- Glycolysis / Gluconeogenesis: 19, 21
- Arginine and proline metabolism: 18, 21
- Tyrosine, Tryptophan, and Phenylalanine Metabolism: 16, 20
- Pentose phosphate pathway: 15, 16
- Peptide metabolism: 15, 3
- O-glycan degradation: 15, 0
- Folate Metabolism: 13, 9
- Exchange/demand reaction: 11, 89
- Histidine metabolism: 11, 14
- Threonine and Lysine Metabolism: 11, 11
- Membrane Lipid Metabolism: 10, 2
- Biotin metabolism: 10, 1
- Methionine Metabolism: 9, 9
- Pyruvate metabolism: 9, 13
- Reactions with no subsystem: 8, 8
- Nucleotide interconversion: 8, 5
- Plant polysaccharide degradation: 8, 4
- Bile acid metabolism: 8, 0
- Alanine and Aspartate Metabolism: 7, 12
- Methionine and cysteine metabolism: 7, 7
- Starch and sucrose metabolism: 7, 8
- Citric Acid Cycle: 7, 6
- Oxidative Phosphorylation: 6, 7
- Glutamate metabolism: 5, 6
- Terpenoid backbone biosynthesis: 5, 2
- Glycine, serine, alanine, and threonine metabolism: 5, 5
- Aminosugar metabolism: 5, 2
- Galactose metabolism: 4, 5
- Peptidoglycan Metabolism: 4, 4
- TETRAHYDROBIOPTERIN METABOLISM: 3, 1
- Vitamins and Cofactor Biosynthesis: 3, 0
- Valine, leucine and isoleucine degradation: 3, 2
- Amino Acid Metabolism: 3, 5
- Fructose and mannose metabolism: 3, 5
- Respiration: 3, 7
- NAD Metabolism: 3, 9
- Nucleotide Metabolism: 3, 4
- Cysteine Metabolism: 3, 4
- Glycine and Serine Metabolism: 3, 3
- beta-Alanine metabolism: 2, 2
- Phenylalanine metabolism: 2, 1
- Purine catabolism: 2, 3
- Purine metabolism: 2, 4
- Pentose and glucuronate interconversions: 2, 2
- Aminosugars metabolism: 2, 4
- Teichoic acid biosynthesis: 2, 1
- Lipopolysaccharide biosynthesis: 2, 2
- Amino acids and related molecules: 2, 3
- Tyrosine metabolism: 2, 1
- Pyrimidine catabolism: 2, 2
- ATP-driven transport: 2, 1
- Phenylalanine, tyrosine and tryptophan biosynthesis: 2, 2
- Folate biosynthesis: 2, 2
- Riboflavin metabolism: 2, 1
- COA SYNTHESIS: 2, 3
- Thiamine metabolism: 2, 2
- Fatty acid activation: 2, 4
- Inositol phosphate metabolism: 2, 1
- Murein Recycling: 1, 0
- Selenoamino acid metabolism: 1, 1
- CoA Catabolism: 1, 1
- Pyrimidine metabolism: 1, 1
- PEP-dependent transporter: 1, 2
- Energy Production and Conversion: 1, 2
- Alternate Carbon: 1, 1
- Pyruvate Met: 1, 1
- One carbon pool by folate: 1, 1
- Raffinose Metabolism: 1, 1
- UREA CYCLE: 1, 0
- Heme synthesis: 1, 0
- Porphyrin and chlorophyll metabolism: 1, 1
- Cholesterol metabolism: 1, 1
- Glutathione metabolism: 1, 0
- Peptidoglycan biosynthesis: 1, 2
- Alternate Carbon and Nitrogen source, Dipeptide Metabolism: 1, 3
- Nitrogen metabolism: 1, 1
- Lysine metabolism: 1, 0
- Nucleotides and nucleic acids: 1, 1
- Pyrimidine synthesis: 1, 1
- Anaplerotic Reactions: 1, 1
- CoA Biosynthesis: 1, 0
- Purine synthesis: 1, 1
- Cofactor and Prosthetic Group Metabolism: 1, 1
- Sulfur metabolism: 1, 1
- Tryptophan metabolism: 1, 2
- Nicotinate and nicotinamide metabolism: 1, 1
- Methane metabolism: 1, 1
- Glyoxylate and dicarboxylate metabolism: 1, 2
- Vitamin B2 metabolism: 1, 5
- LIPOATE METABOLISM: 1, 1
- Cell wall: 1, 1
- Propanoate metabolism: 1, 4
- Transport of unknown mechanism: 1, 0
- Ubiquinone and other terpenoid-quinone biosynthesis: 1, 0
- Fatty acid oxidation: 1, 1
- Aromatic Compounds Degradation, B Ketoadipate pathway: 1, 1
- tRNA charging: 1, 1
- Inorganic Ion Transport and Metabolism: 1, 1